Central Metabolism in an organism or community that the file does not name
Subsystem of LactisFULLWOGlycolysis (SystemsBioinformatics/ecmtool), a genome-scale metabolic model of an organism or community that the file does not name. It holds 3 reactions and 2 genes.
The model file names no subsystems; reactions are grouped by the subsystem or pathway that their identifiers have in BiGG, VMH, KEGG or MetaCyc, so a group may be only a fragment of its pathway.

1. Oxidative decarboxylation of acetolacate chemical
   (S)-2-Acetolactate + H+ + 0.5 O2 => CO2 + Diacetyl + H2O  (cytosol) Closed in the default model.

2. Glycerol-3-phosphate dehydrogenase (FAD), EC 1.1.99.5, 1.1.5.3
   FAD + Glycerol 3-phosphate <=> Dihydroxyacetone phosphate + FADH2  (cytosol)
   Genes: LLMG_RS05575
   Rhea 31283, 31285; KEGG R00848; MetaNetX MNXR99875

3. Pyruvate synthase
   CoA + Ferredoxin (oxidized form 4:2) + Pyruvate <=> Acetyl-CoA + CO2 + Ferredoxin (reduced form 4:2) + H+  (cytosol)
   Genes: LLMG_RS02275
   MetaNetX MNXR103060 Closed in the default model.